One subsystem of NP_bin_29_pep (JianfengLiu1/Biohydrogen_GEMs_iMeta), a genome-scale metabolic model of an organism or community that the file does not name: 4 reactions and 4 genes.
The model file names no subsystems; reactions are grouped by the subsystem or pathway that their identifiers have in BiGG, VMH, KEGG or MetaCyc, so a group may be only a fragment of its pathway.

reaction | equation | compartment | EC | gene rule | PMID
Butyrate kinase | ATP + Butyrate (n-C4:0) ⇌ ADP + Butanoyl phosphate | cytosol | 2.7.2.7 | NP_bin_29_GM001559 or NP_bin_29_GM001561 | -
Phosphate butyryltransferase | Butanoyl-CoA + Phosphate ⇌ Butanoyl phosphate + CoA | cytosol | 2.3.1.19 | NP_bin_29_GM001560 | -
3-Hydroxybutanoyl-CoA:NADP+ oxidoreductase | Acetoacetyl-CoA + H+ + NADPH ⇌ (S)-3-Hydroxybutanoyl-CoA + NADP+ | cytosol | 1.1.1.157, 1.1.1.35 | NP_bin_29_GM001376 | -
HCO3 equilibration reaction | CO2 + H2O ⇌ H+ + Bicarbonate | cytosol | 4.2.1.1 | none (spontaneous) | -

Genes: NP_bin_29_GM001559, NP_bin_29_GM001561, NP_bin_29_GM001376, NP_bin_29_GM001560

Subsystem: Butanoate metabolism